One subsystem of Lactobacillus reuteri strain 105o (Tjmoutinho/Lactobacillus), a genome-scale metabolic model of Limosilactobacillus reuteri: 7 reactions and 4 genes.
The model file names no subsystems; reactions are grouped by the subsystem or pathway that their identifiers have in BiGG, VMH, KEGG or MetaCyc, so a group may be only a fragment of its pathway.

1. N6-Acetyl-LL-2,6-diaminoheptanedioate amidohydrolase, EC 3.5.1.47
   H2O + N-acetyl-LL-2,6-diaminopimelate <=> Acetate + LL-2,6-Diaminopimelate  (cytosol)
   Genes: 1598_._337_._peg_._603

2. LL-2,6-Diaminoheptanedioate 2-epimerase, EC 5.1.1.7
   LL-2,6-Diaminopimelate <=> meso-2,6-Diaminopimelate  (cytosol)
   Genes: 1598_._337_._peg_._607

3. meso-2,6-diaminoheptanedioate carboxy-lyase (L-lysine-forming), EC 4.1.1.20
   H+ + meso-2,6-Diaminopimelate <=> CO2 + L-Lysine  (cytosol)
   Genes: 1598_._337_._peg_._605

4. UDP-N-acetylmuramoyl-L-alanyl-D-glutamate:(L)-meso-2,6-diaminoheptanedioate gamma-ligase (ADP-forming), EC 6.3.2.13
   ATP + meso-2,6-Diaminopimelate + UDP-N-acetylmuramoyl-L-alanyl-D-glutamate => ADP + Phosphate + H+ + UDP-N-acetylmuramoyl-L-alanyl-D-gamma-glutamyl-meso-2-6-diaminopimelate  (cytosol)

5. UDP-N-acetylmuramoyl-L-alanyl-D-glutamyl-meso-2,6-diaminoheptanedioate:D-alanyl-D-alanine ligase(ADP-forming), EC 6.3.2.10, 6.3.2.15
   ATP + Ala-Ala + UDP-N-acetylmuramoyl-L-alanyl-D-gamma-glutamyl-meso-2-6-diaminopimelate => ADP + Phosphate + H+ + UDP-N-acetylmuramoyl-L-alanyl-D-glutamyl-6-carboxy-L-lysyl-D-alanyl- D-alanine  (cytosol)

6. rxn03012, EC 3.5.99.-
   L-2-Amino-6-oxopimelate => H2O + H+ + tetrahydrodipicolinate  (cytosol)

7. Acetyl-CoA:L-2,3,4,5-tetrahydrodipicolinate N2-acetyltransferase, EC 2.3.1.89
   H2O + Acetyl-CoA + tetrahydrodipicolinate <=> CoA + L-2-Acetamido-6-oxopimelate  (cytosol)
   Genes: 1598_._337_._peg_._604

Genes: 1598_._337_._peg_._604, 1598_._337_._peg_._607, 1598_._337_._peg_._603, 1598_._337_._peg_._605

Subsystem: Lysine biosynthesis